Pathway: Pyruvate metabolism - Streptococcus sp. VT 162
KEGG pathway stv00620
Organism: Streptococcus sp. VT 162 (Prokaryotes > Bacteria > Bacilli > Streptococcus)
Genes are placed on KEGG's reference pathway by orthology. The organism may not use every step.
Class: Metabolism > Carbohydrate metabolism

[Pyruvate oxidation, pyruvate => acetyl-CoA (module M00307, complete in this genome)]
1. Pyruvate + Thiamin diphosphate => 2-(alpha-Hydroxyethyl)thiamine diphosphate. Pyruvate + Thiamin diphosphate <=> 2-(alpha-Hydroxyethyl)thiamine diphosphate + CO2 (R00014, EC 1.2.4.1). Catalysed by pyruvate dehydrogenase E1 component subunit alpha: V470_04560; pyruvate dehydrogenase E1 component subunit beta: V470_04565.
2. 2-(alpha-Hydroxyethyl)thiamine diphosphate + Enzyme N6-(lipoyl)lysine <=> [Dihydrolipoyllysine-residue acetyltransferase] S-acetyldihydrolipoyllysine + Thiamin diphosphate (R03270, EC 1.2.4.1). Catalysed by pyruvate dehydrogenase E1 component subunit alpha: V470_04560; pyruvate dehydrogenase E1 component subunit beta: V470_04565.
3. [Dihydrolipoyllysine-residue acetyltransferase] S-acetyldihydrolipoyllysine <=> Acetyl-CoA + Enzyme N6-(dihydrolipoyl)lysine. Acetyl-CoA + Enzyme N6-(dihydrolipoyl)lysine <=> CoA + [Dihydrolipoyllysine-residue acetyltransferase] S-acetyldihydrolipoyllysine (R02569, EC 2.3.1.12). Catalysed by pyruvate dehydrogenase E2 component (dihydrolipoyllysine-residue acetyltransferase): V470_04570.
* Alternative to steps 1-3: Pyruvate => Acetyl-CoA. Pyruvate + CoA + NAD+ <=> Acetyl-CoA + CO2 + NADH + H+ (R00209, EC 1.2.1.104). Catalysed by pyruvate dehydrogenase E1 component subunit alpha: V470_04560; pyruvate dehydrogenase E1 component subunit beta: V470_04565; dihydrolipoyl dehydrogenase: V470_04575; pyruvate dehydrogenase E2 component (dihydrolipoyllysine-residue acetyltransferase): V470_04570.
4. Enzyme N6-(dihydrolipoyl)lysine <=> Enzyme N6-(lipoyl)lysine. Enzyme N6-(dihydrolipoyl)lysine + NAD+ <=> Enzyme N6-(lipoyl)lysine + NADH + H+ (R07618, EC 1.8.1.4). Catalysed by dihydrolipoyl dehydrogenase: V470_04575.

[Phosphate acetyltransferase-acetate kinase pathway, acetyl-CoA => acetate (module M00579, complete in this genome)]
1. Acetyl-CoA <=> Acetyl phosphate. Acetyl-CoA + Orthophosphate <=> CoA + Acetyl phosphate (R00230, EC 2.3.1.8). Catalysed by phosphate acetyltransferase: eutD (V470_04355).
2. Acetyl phosphate <=> Acetate. ATP + Acetate <=> ADP + Acetyl phosphate (R00315, EC 2.7.2.1). Catalysed by acetate kinase: V470_00875.

[Further reactions]
* Phosphoenolpyruvate => Oxaloacetate. Orthophosphate + Oxaloacetate <=> H2O + Phosphoenolpyruvate + CO2 (R00345, EC 4.1.1.31). Catalysed by phosphoenolpyruvate carboxylase: V470_05445.
* Phosphoenolpyruvate => Pyruvate. ATP + Pyruvate <=> ADP + Phosphoenolpyruvate (R00200, EC 2.7.1.40). Catalysed by pyruvate kinase: V470_05355.
* Pyruvate => Acetyl phosphate. Pyruvate + Orthophosphate + Oxygen <=> Acetyl phosphate + Hydrogen peroxide + CO2 (R00207, EC 1.2.3.3). Catalysed by pyruvate oxidase: V470_06770.
* Acetyl phosphate => Acetate. Acetyl phosphate + H2O <=> Acetate + Orthophosphate (R00317, EC 3.6.1.7). Catalysed by acylphosphatase: V470_01185.
* Acetyl-CoA + Formate <=> Pyruvate. Acetyl-CoA + Formate <=> CoA + Pyruvate (R00212, EC 2.3.1.54). Catalysed by formate C-acetyltransferase: V470_08215.
* Acetyl-CoA => Acetoacetyl-CoA. 2 Acetyl-CoA <=> CoA + Acetoacetyl-CoA (R00238, EC 2.3.1.9). Catalysed by acetyl-CoA C-acetyltransferase: V470_09655.
* Acetyl-CoA => Malonyl-CoA. ATP + Acetyl-CoA + HCO3- <=> ADP + Orthophosphate + Malonyl-CoA (R00742, EC 6.4.1.2). Catalysed by acetyl-CoA carboxylase, biotin carboxylase subunit: V470_07830; acetyl-CoA carboxylase carboxyl transferase subunit alpha: V470_07820; acetyl-CoA carboxylase carboxyl transferase subunit beta: V470_07825; acetyl-CoA carboxylase biotin carboxyl carrier protein: V470_07840.
* Acetyl-CoA => alpha-Isopropylmalate. alpha-Isopropylmalate + CoA <=> Acetyl-CoA + 3-Methyl-2-oxobutanoic acid + H2O (R01213, EC 2.3.3.13). Catalysed by 2-isopropylmalate synthase: V470_04005.
* Phosphoenolpyruvate => Pyruvate. Nucleoside triphosphate + Pyruvate <=> NDP + Phosphoenolpyruvate (R02320, EC 2.7.1.40). Catalysed by pyruvate kinase: V470_05355.
* (S)-Lactate <=> Pyruvate. (S)-Lactate + NAD+ <=> Pyruvate + NADH + H+ (R00703, EC 1.1.1.27). Catalysed by L-lactate dehydrogenase: V470_03880.
* Acetaldehyde <=> Acetyl-CoA. Acetaldehyde + CoA + NAD+ <=> Acetyl-CoA + NADH + H+ (R00228, EC 1.2.1.10). Catalysed by acetaldehyde dehydrogenase / alcohol dehydrogenase: V470_00920.
* Ethanol <=> Acetaldehyde. Ethanol + NAD+ <=> Acetaldehyde + NADH + H+ (R00754, EC 1.1.1.1). Catalysed by acetaldehyde dehydrogenase / alcohol dehydrogenase: V470_00920.
* (R)-S-Lactoylglutathione => (R)-Lactate. (R)-S-Lactoylglutathione + H2O <=> Glutathione + (R)-Lactate (R01736, EC 3.1.2.6). Catalysed by hydroxyacylglutathione hydrolase: V470_07315.
* (R)-S-Lactoylglutathione <=> Methylglyoxal. (R)-S-Lactoylglutathione <=> Glutathione + Methylglyoxal (R02530, EC 4.4.1.5). Catalysed by lactoylglutathione lyase: V470_05655.

[Modules complete in this genome]
* Phosphate acetyltransferase-acetate kinase pathway, acetyl-CoA => acetate (M00579)
* Pyruvate oxidation, pyruvate => acetyl-CoA (M00307)
